One subsystem of 585528.11 (emmamglass/bacterialvaginosis_interactions), a genome-scale metabolic model of Gardnerella vaginalis ATCC 14018 = JCM 11026: 3 reactions and 3 genes.
The model file names no subsystems; reactions are grouped by the subsystem or pathway that their identifiers have in BiGG, VMH, KEGG or MetaCyc, so a group may be only a fragment of its pathway.
Identifiers like gvg:HMPREF0421_20798 are KEGG genes, often of other species, which seem to stand in for this genome's matching genes.

reaction | equation | compartment | EC | gene rule | PMID
Valine--Pyruvate Aminotransferase | L-Valine + Pyruvate <-> 3-Methyl-2-oxobutanoate + L-Alanine | cytosol | 2.6.1.66 | gvg:HMPREF0421_20798 or gvg:HMPREF0421_20226 | -
Acetolactate Synthase | Pyruvate + H+ + 2-Oxobutyrate <-> CO2 + 2-Aceto-2-hydroxybutanoate | cytosol | 2.2.1.6 | gvg:HMPREF0421_20896 | -
(S)-2-acetolactate pyruvate-lyase (carboxylating) | 2 Pyruvate + H+ -> CO2 + (2S)-2-hydroxy-2-methyl-3-oxobutanoate | cytosol | 2.2.1.6, 4.1.3.18 | gvg:HMPREF0421_20896 | -

Subsystem: Valine, leucine and isoleucine biosynthesis